One subsystem of SRR9219846.asm1 (Gibbons-Lab/2021_microbiome_course_data), a genome-scale metabolic model of an organism or community that the file does not name: 9 reactions and 2 genes.
The model file names no subsystems; reactions are grouped by the subsystem or pathway that their identifiers have in BiGG, VMH, KEGG or MetaCyc, so a group may be only a fragment of its pathway.

1. D Amino acid dehydrogenase  val D
   Flavin adenine dinucleotide oxidized + H2O + D Valine + 2 H+ → 3-Methyl-2-oxobutanoate + Flavin adenine dinucleotide reduced + Ammonium  (cytosol)
   Genes: k141_23_21

2. D Amino acid dehydrogenase  arg D
   D-Arginine + Flavin adenine dinucleotide oxidized + H2O → 2-Oxoarginine + Flavin adenine dinucleotide reduced + Ammonium  (cytosol)
   Genes: k141_23_21

3. D Amino acid dehydrogenase  orn D
   Flavin adenine dinucleotide oxidized + H2O + D-Ornithine → 5-Amino-2-oxopentanoate + Flavin adenine dinucleotide reduced + Ammonium  (cytosol)
   Genes: k141_23_21

4. D Amino acid dehydrogenase  pro D
   Flavin adenine dinucleotide oxidized + D-Proline → 1-Pyrroline-2-carboxylate + Flavin adenine dinucleotide reduced  (cytosol)
   Genes: k141_23_21

5. Delta1 piperideine 2 carboxylate reductase
   1-Pyrroline-2-carboxylate + 2 H+ + Nicotinamide adenine dinucleotide phosphate - reduced → Nicotinamide adenine dinucleotide phosphate + L-Proline  (cytosol)

6. D Amino acid dehydrogenase  ser D
   Flavin adenine dinucleotide oxidized + H2O + D-Serine → Flavin adenine dinucleotide reduced + Hydroxypyruvate + Ammonium  (cytosol)
   Genes: k141_23_21

7. Cysteine racemase
   L-Cysteine ⇌ D-Cysteine  (cytosol)
   Genes: k141_68_20

8. Methionine racemase
   L-Methionine ⇌ D-Methionine  (cytosol)
   Genes: k141_68_20

9. D Amino acid dehydrogenase  D met
   Flavin adenine dinucleotide oxidized + H2O + D-Methionine → 2-keto-4-methylthiobutyrate + Flavin adenine dinucleotide reduced + Ammonium  (cytosol)
   Genes: k141_23_21

Subsystem: Alternate Carbon and Nitrogen source, D Amino acids Metabolism